PHAs Metabolism in an organism or community that the file does not name
Subsystem of SRR9220459.asm1 (Gibbons-Lab/2021_microbiome_course_data), a genome-scale metabolic model of an organism or community that the file does not name. It holds 70 reactions and 2 genes.
The model file names no subsystems; reactions are grouped by the subsystem or pathway that their identifiers have in BiGG, VMH, KEGG or MetaCyc, so a group may be only a fragment of its pathway.

1. 3 Hydroxyacyl ACPCoA Transacylase
   (R)-3-Hydroxyoctanoyl-[acyl-carrier protein] + CoA <-> Acyl carrier protein + (R)-Hydroxyoctanoyl-CoA  (cytosol)
   MetaNetX MNXR94875

2. R hydroxy acyl CoA thioesterase  C80
   (R)-Hydroxyoctanoyl-CoA + H2O -> 3 hydroxyoctanoic acid + CoA + H+  (cytosol)

3. R 3 Hydroxyacid Acyl CoA Synthetase  C80
   3 hydroxyoctanoic acid + ATP + CoA -> (R)-Hydroxyoctanoyl-CoA + AMP + Diphosphate  (cytosol)
   Genes: k141_127_38

4. 3R  3 Hydroxyacyl CoANADP oxidoreductase, EC 1.1.1.36
   3-Oxooctanoyl-CoA + H+ + NADPH <-> (R)-Hydroxyoctanoyl-CoA + NADP+  (cytosol)
   Genes: k141_100_43
   MetaNetX MNXR104024

5. R 3 Hydroxyacid Acyl CoA Synthetase  C40
   ATP + (R)-3-Hydroxybutanoate + CoA -> (R)-3-Hydroxybutyryl-CoA + AMP + Diphosphate  (cytosol)
   Genes: k141_127_38

6. 3R  3 Hydroxyacyl CoANADP oxidoreductase, EC 1.1.1.36
   3-Oxodecanoyl-CoA + H+ + NADPH <-> (R)-Hydroxydecanoyl-CoA + NADP+  (cytosol)
   Genes: k141_100_43
   MetaNetX MNXR104020

7. R hydroxy acyl CoA thioesterase  C100
   (R)-Hydroxydecanoyl-CoA + H2O -> 3 hydroxydecanoic acid + CoA + H+  (cytosol)

8. R 3 Hydroxyacid Acyl CoA Synthetase  C100
   3 hydroxydecanoic acid + ATP + CoA -> (R)-Hydroxydecanoyl-CoA + AMP + Diphosphate  (cytosol)
   Genes: k141_127_38

9. R  Hydroxyacyl CoANADP oxidoreductase
   3-Oxododecanoyl-CoA + H+ + NADPH <-> (R)-3-Hydroxydodecanoyl-CoA + NADP+  (cytosol)
   Genes: k141_100_43
   Rhea 45848, 45849; MetaNetX MNXR104021

10. R hydroxy acyl CoA thioesterase  C120
   (R)-3-Hydroxydodecanoyl-CoA + H2O -> 3 Hydroxydodecanoic acid + CoA + H+  (cytosol)

11. R 3 Hydroxyacid Acyl CoA Synthetase  C120
   3 Hydroxydodecanoic acid + ATP + CoA -> (R)-3-Hydroxydodecanoyl-CoA + AMP + Diphosphate  (cytosol)
   Genes: k141_127_38

12. R  Hydroxyacyl CoANADP oxidoreductase
   3 oxo 5Z dodedecenyl CoA + H+ + NADPH <-> (R)-Hydroxydodecanoyl-5-en-CoA + NADP+  (cytosol)
   Genes: k141_100_43

13. R hydroxy acyl CoA thioesterase  C121
   (R)-Hydroxydodecanoyl-5-en-CoA + H2O -> 3 Hydroxydodecanoic 5 en acid + CoA + H+  (cytosol)

14. R 3 Hydroxyacid Acyl CoA Synthetase  C121
   3 Hydroxydodecanoic 5 en acid + ATP + CoA -> (R)-Hydroxydodecanoyl-5-en-CoA + AMP + Diphosphate  (cytosol)
   Genes: k141_127_38

15. R  Hydroxyacyl CoANADP oxidoreductase
   3 oxo 6Z dodedecenyl CoA + H+ + NADPH <-> 3 hydroxy 6Z dodedecenyl CoA + NADP+  (cytosol)
   Genes: k141_100_43

16. R hydroxy acyl CoA thioesterase  C121d6
   3 hydroxy 6Z dodedecenyl CoA + H2O -> 3 Hydroxydodecanoic 6 en acid + CoA + H+  (cytosol)

17. R 3 Hydroxyacid Acyl CoA Synthetase  C121d6
   3 Hydroxydodecanoic 6 en acid + ATP + CoA -> 3 hydroxy 6Z dodedecenyl CoA + AMP + Diphosphate  (cytosol)
   Genes: k141_127_38

18. 3R  3 Hydroxyacyl CoANADP oxidoreductase, EC 1.1.1.36
   3-Oxotetradecanoyl-CoA + H+ + NADPH <-> (R)-3-hydroxytetradecanoyl-coa + NADP+  (cytosol)
   Genes: k141_100_43
   MetaNetX MNXR104022

19. R hydroxy acyl CoA thioesterase  C140
   (R)-3-hydroxytetradecanoyl-coa + H2O -> 3 Hydroxytetradecanoic acid + CoA + H+  (cytosol)

20. R 3 Hydroxyacid Acyl CoA Synthetase  C140
   3 Hydroxytetradecanoic acid + ATP + CoA -> (R)-3-hydroxytetradecanoyl-coa + AMP + Diphosphate  (cytosol)
   Genes: k141_127_38

21. R  Hydroxyacyl CoANADP oxidoreductase
   3 oxo 5Z tetradecenyl CoA + H+ + NADPH <-> 3 hydroxy 5Z tetradecenyl CoA + NADP+  (cytosol)
   Genes: k141_100_43

22. R hydroxy acyl CoA thioesterase  C141
   3 hydroxy 5Z tetradecenyl CoA + H2O -> 3 hydroxy 5Z tetradecenic acid + CoA + H+  (cytosol)

23. R 3 Hydroxyacid Acyl CoA Synthetase  C141
   3 hydroxy 5Z tetradecenic acid + ATP + CoA -> 3 hydroxy 5Z tetradecenyl CoA + AMP + Diphosphate  (cytosol)
   Genes: k141_127_38

24. R  Hydroxyacyl CoANADP oxidoreductase
   3 oxo 7Z tetradecenyl CoA + H+ + NADPH <-> (R)-3-hydroxy-cis-myristol-7-eoyl-CoA + NADP+  (cytosol)
   Genes: k141_100_43

25. R hydroxy acyl CoA thioesterase  C141
   (R)-3-hydroxy-cis-myristol-7-eoyl-CoA + H2O -> 3 hydroxy cis myristol 7 en + CoA + H+  (cytosol)

26. R 3 Hydroxyacid Acyl CoA Synthetase  C141
   3 hydroxy cis myristol 7 en + ATP + CoA -> (R)-3-hydroxy-cis-myristol-7-eoyl-CoA + AMP + Diphosphate  (cytosol)
   Genes: k141_127_38

27. R  Hydroxyacyl CoANADP oxidoreductase
   3 oxo 5Z 8Z tetradec dienyl CoA + H+ + NADPH <-> 3 hydroxy 5Z 8Z tetradecedienyl CoA + NADP+  (cytosol)
   Genes: k141_100_43

28. R hydroxy acyl CoA thioesterase  C142
   3 hydroxy 5Z 8Z tetradecedienyl CoA + H2O -> 3 hydroxy 5Z 8Z tetradecedienic acid + CoA + H+  (cytosol)

29. R 3 Hydroxyacid Acyl CoA Synthetase  C142
   3 hydroxy 5Z 8Z tetradecedienic acid + ATP + CoA -> 3 hydroxy 5Z 8Z tetradecedienyl CoA + AMP + Diphosphate  (cytosol)
   Genes: k141_127_38

30. 3R  3 Hydroxyacyl CoANADP oxidoreductase, EC 1.1.1.36
   3-Oxohexanoyl-CoA + H+ + NADPH <-> (R)-Hydroxyhexanoyl-CoA + NADP+  (cytosol)
   Genes: k141_100_43
   MetaNetX MNXR104023

31. R hydroxy acyl CoA thioesterase  C60
   (R)-Hydroxyhexanoyl-CoA + H2O -> 3 hydroxyhexanoic acid + CoA + H+  (cytosol)

32. R 3 Hydroxyacid Acyl CoA Synthetase  C60
   3 hydroxyhexanoic acid + ATP + CoA -> (R)-Hydroxyhexanoyl-CoA + AMP + Diphosphate  (cytosol)
   Genes: k141_127_38

33. 3R  3 Hydroxyacyl CoANADP oxidoreductase
   3 oxoheptanoyl CoA + H+ + NADPH <-> 3 Hydroxyheptanoyl CoA + NADP+  (cytosol)
   Genes: k141_100_43

34. R hydroxy acyl CoA thioesterase  C70
   3 Hydroxyheptanoyl CoA + H2O -> 3 hydroxyheptanoic acid + CoA + H+  (cytosol)

35. R 3 Hydroxyacid Acyl CoA Synthetase  C70
   3 hydroxyheptanoic acid + ATP + CoA -> 3 Hydroxyheptanoyl CoA + AMP + Diphosphate  (cytosol)
   Genes: k141_127_38

36. 3R  3 Hydroxyacyl CoANADP oxidoreductase
   3 Oxononanoyl CoA + H+ + NADPH <-> 3 Hydroxynonanoyl CoA + NADP+  (cytosol)
   Genes: k141_100_43

37. R hydroxy acyl CoA thioesterase  C90
   3 Hydroxynonanoyl CoA + H2O -> 3 hydroxynonanoic acid + CoA + H+  (cytosol)

38. R 3 Hydroxyacid Acyl CoA Synthetase  C90
   3 hydroxynonanoic acid + ATP + CoA -> 3 Hydroxynonanoyl CoA + AMP + Diphosphate  (cytosol)
   Genes: k141_127_38

39. R  Hydroxyacyl CoANADP oxidoreductase
   3 Oxophenyldecanoyl CoA + H+ + NADPH <-> 3 Hydroxyphenyldecanoyl CoA + NADP+  (cytosol)
   Genes: k141_100_43

40. R hydroxy phenyl acyl CoA thioesterase  Phenyl C100
   3 Hydroxyphenyldecanoyl CoA + H2O -> 3 Hydroxy 10 phenyldecanoic acid + CoA + H+  (cytosol)

41. R 3 Hydroxyacid Acyl CoA Synthetase  Phenyl C100
   3 Hydroxy 10 phenyldecanoic acid + ATP + CoA -> 3 Hydroxyphenyldecanoyl CoA + AMP + Diphosphate  (cytosol)
   Genes: k141_127_38

42. R  Hydroxyacyl CoANADP oxidoreductase
   3 Oxophenylbutanoyl CoA + H+ + NADPH <-> 3 Hydroxyphenylbutanoyl CoA + NADP+  (cytosol)
   Genes: k141_100_43

43. R hydroxy phenyl acyl CoA thioesterase  Phenyl C40
   3 Hydroxyphenylbutanoyl CoA + H2O -> 3 Hydroxyphenylbutanoic acid + CoA + H+  (cytosol)

44. R 3 Hydroxyacid Acyl CoA Synthetase  Phenyl C40
   3 Hydroxyphenylbutanoic acid + ATP + CoA -> 3 Hydroxyphenylbutanoyl CoA + AMP + Diphosphate  (cytosol)
   Genes: k141_127_38

45. R  Hydroxyacyl CoANADP oxidoreductase
   3 Oxophenylpentanoyl CoA + H+ + NADPH <-> 3 Hydroxyphenylpentanoyl CoA + NADP+  (cytosol)
   Genes: k141_100_43

46. R hydroxy phenyl acyl CoA thioesterase  Phenyl C50
   3 Hydroxyphenylpentanoyl CoA + H2O -> 3 Hydroxy 5 phenylpentanoic acic + CoA + H+  (cytosol)

47. R 3 Hydroxyacid Acyl CoA Synthetase  Phenyl C50
   3 Hydroxy 5 phenylpentanoic acic + ATP + CoA -> 3 Hydroxyphenylpentanoyl CoA + AMP + Diphosphate  (cytosol)
   Genes: k141_127_38

48. R  Hydroxyacyl CoANADP oxidoreductase
   3 Oxophenylhexanoyl CoA + H+ + NADPH <-> 3 Hydroxyphenylhexanoyl CoA + NADP+  (cytosol)
   Genes: k141_100_43

49. R hydroxy phenyl acyl CoA thioesterase  Phenyl C60
   3 Hydroxyphenylhexanoyl CoA + H2O -> 3 Hydroxy 6 phenylhexanoic acid + CoA + H+  (cytosol)

50. R 3 Hydroxyacid Acyl CoA Synthetase  Phenyl C60
   3 Hydroxy 6 phenylhexanoic acid + ATP + CoA -> 3 Hydroxyphenylhexanoyl CoA + AMP + Diphosphate  (cytosol)
   Genes: k141_127_38

51. R  Hydroxyacyl CoANADP oxidoreductase
   3 Oxophenylheptanoyl CoA + H+ + NADPH <-> 3 Hydroxyphenylheptanoyl CoA + NADP+  (cytosol)
   Genes: k141_100_43

52. R hydroxy phenyl acyl CoA thioesterase  Phenyl C70
   3 Hydroxyphenylheptanoyl CoA + H2O -> 3 Hydroxy 7 phenylheptanoic acid + CoA + H+  (cytosol)

53. R 3 Hydroxyacid Acyl CoA Synthetase  Phenyl C70
   3 Hydroxy 7 phenylheptanoic acid + ATP + CoA -> 3 Hydroxyphenylheptanoyl CoA + AMP + Diphosphate  (cytosol)
   Genes: k141_127_38

54. R  Hydroxyacyl CoANADP oxidoreductase
   3 Oxophenyloctanoyl CoA + H+ + NADPH <-> 3 Hydroxyphenyloctanoyl CoA + NADP+  (cytosol)
   Genes: k141_100_43

55. R hydroxy phenyl acyl CoA thioesterase  Phenyl C80
   3 Hydroxyphenyloctanoyl CoA + H2O -> 3 Hydroxy 8 phenyloctanoic acid + CoA + H+  (cytosol)

56. R 3 Hydroxyacid Acyl CoA Synthetase  Phenyl C80
   3 Hydroxy 8 phenyloctanoic acid + ATP + CoA -> 3 Hydroxyphenyloctanoyl CoA + AMP + Diphosphate  (cytosol)
   Genes: k141_127_38

57. R  Hydroxyacyl CoANADP oxidoreductase
   3 Oxophenylnonanoyl CoA + H+ + NADPH <-> 3 Hydroxyphenylnonanoyl CoA + NADP+  (cytosol)
   Genes: k141_100_43

58. R hydroxy phenyl acyl CoA thioesterase  Phenyl C90
   3 Hydroxyphenylnonanoyl CoA + H2O -> 3 Hydroxy 9 phenylnonanoic acid + CoA + H+  (cytosol)

59. R 3 Hydroxyacid Acyl CoA Synthetase  Phenyl C90
   3 Hydroxy 9 phenylnonanoic acid + ATP + CoA -> 3 Hydroxyphenylnonanoyl CoA + AMP + Diphosphate  (cytosol)
   Genes: k141_127_38

60. R  Hydroxyacyl CoANADP oxidoreductase
   3 Oxo 6 acetylthiohexanoyl CoA + H+ + NADPH <-> 3 Hydroxy 6 acetylthiohexanoyl CoA + NADP+  (cytosol)
   Genes: k141_100_43

61. R hydroxy acetylthio acyl CoA thioesterase  Acetylthio C60
   3 Hydroxy 6 acetylthiohexanoyl CoA + H2O -> 3 Hydroxy 6acetylthiohexanoic acid + CoA + H+  (cytosol)

62. R 3 Hydroxyacid Acyl CoA Synthetase  Acetylthio C60
   3 Hydroxy 6acetylthiohexanoic acid + ATP + CoA -> 3 Hydroxy 6 acetylthiohexanoyl CoA + AMP + Diphosphate  (cytosol)
   Genes: k141_127_38

63. R 3 Hydroxyacid Acyl CoA Synthetase  C101
   3 Hydroxy 4Z decenic acid + ATP + CoA -> 3 Hydroxy 4Z decenoyl CoA + AMP + Diphosphate  (cytosol)
   Genes: k141_127_38

64. R hydroxy phenyl acyl CoA thioesterase  C101
   3 Hydroxy 4Z decenoyl CoA + H2O -> 3 Hydroxy 4Z decenic acid + CoA + H+  (cytosol)

65. R 3 Hydroxyacid Acyl CoA Synthetase  C160
   3 Hydroxyhexadecanoic acid + ATP + CoA -> 3 Hydroxyhexadecanoyl CoA + AMP + Diphosphate  (cytosol)
   Genes: k141_127_38

66. R hydroxy acyl CoA thioesterase  C160
   3 Hydroxyhexadecanoyl CoA + H2O -> 3 Hydroxyhexadecanoic acid + CoA + H+  (cytosol)

67. R 3 Hydroxyacid Acyl CoA Synthetase  C50
   3 Hydroxypentanoic acid + ATP + CoA -> 3 Hydroxpypentoyl CoA + AMP + Diphosphate  (cytosol)
   Genes: k141_127_38

68. R hydroxy acyl CoA thioesterase  C50
   3 Hydroxpypentoyl CoA + H2O -> 3 Hydroxypentanoic acid + CoA + H+  (cytosol)

69. R 3 Hydroxyacid Acyl CoA Synthetase  Acetylthio C40
   3 Hydroxy 4 acetylthiobutanoic acid + ATP + CoA -> 3 Hydroxy 4 acetylthiobutanyl CoA + AMP + Diphosphate  (cytosol)
   Genes: k141_127_38

70. R hydroxy acetylthio acyl CoA thioesterase  Acetylthio C40
   3 Hydroxy 4 acetylthiobutanyl CoA + H2O -> 3 Hydroxy 4 acetylthiobutanoic acid + CoA + H+  (cytosol)